Metabolic pathways - Vibrio cholerae O1 El Tor N16961 (part 4 of 8)
KEGG pathway vch01100
Organism: Vibrio cholerae O1 El Tor N16961 (Prokaryotes > Bacteria > other Gammaproteobacteria > Vibrio)
Genes are placed on KEGG's reference pathway by orthology. The organism may not use every step.

Adenine ribonucleotide biosynthesis, IMP => ADP,ATP (module M00049, complete in this genome)
1) IMP <=> N6-(1,2-Dicarboxyethyl)-AMP. GTP + IMP + L-Aspartate <=> GDP + Orthophosphate + N6-(1,2-Dicarboxyethyl)-AMP (R01135, EC 6.3.4.4). Catalysed by adenylosuccinate synthase: VC_2602.
2) N6-(1,2-Dicarboxyethyl)-AMP <=> AMP. N6-(1,2-Dicarboxyethyl)-AMP <=> Fumarate + AMP (R01083, EC 4.3.2.2). Catalysed by adenylosuccinate lyase: VC_1126.
3) AMP <=> ADP. ATP + AMP <=> 2 ADP (R00127, EC 2.7.4.3). Catalysed by adenylate kinase: VC_0986.
4) ADP <=> ATP. ATP + NDP <=> ADP + Nucleoside triphosphate (R00331, EC 2.7.4.6). Catalysed by nucleoside-diphosphate kinase: VC_0756.

CMP-KDO biosynthesis, ribulose-5P => CMP-KDO (module M00063, complete in this genome)
1) D-Ribulose 5-phosphate <=> D-Arabinose 5-phosphate. D-Arabinose 5-phosphate <=> D-Ribulose 5-phosphate (R01530, EC 5.3.1.13). Catalysed by arabinose-5-phosphate isomerase: VC_2523.
2) D-Arabinose 5-phosphate <=> 3-Deoxy-D-manno-octulosonate 8-phosphate. 3-Deoxy-D-manno-octulosonate 8-phosphate + Orthophosphate <=> Phosphoenolpyruvate + D-Arabinose 5-phosphate + H2O (R03254, EC 2.5.1.55). Catalysed by 2-dehydro-3-deoxyphosphooctonate aldolase (KDO 8-P synthase): VC_2175.
3) 3-Deoxy-D-manno-octulosonate 8-phosphate <=> 3-Deoxy-D-manno-octulosonate. 3-Deoxy-D-manno-octulosonate 8-phosphate + H2O <=> 3-Deoxy-D-manno-octulosonate + Orthophosphate (R03350, EC 3.1.3.45). Catalysed by 3-deoxy-D-manno-octulosonate 8-phosphate phosphatase (KDO 8-P phosphatase): VC_2524.
4) 3-Deoxy-D-manno-octulosonate <=> CMP-3-deoxy-D-manno-octulosonate. CTP + 3-Deoxy-D-manno-octulosonate <=> Diphosphate + CMP-3-deoxy-D-manno-octulosonate (R03351, EC 2.7.7.38). Catalysed by 3-deoxy-manno-octulosonate cytidylyltransferase (CMP-KDO synthetase): VC_1875.

C1-unit interconversion, prokaryotes (module M00140, complete in this genome)
1) Tetrahydrofolate <=> 5,10-Methylenetetrahydrofolate. 5,10-Methylenetetrahydrofolate + Glycine + H2O <=> Tetrahydrofolate + L-Serine (R00945, EC 2.1.2.1). Catalysed by glycine hydroxymethyltransferase: VC_0941, VC_A0278.
2) 5,10-Methylenetetrahydrofolate <=> 5,10-Methenyltetrahydrofolate. 5,10-Methylenetetrahydrofolate + NADP+ <=> 5,10-Methenyltetrahydrofolate + NADPH (R01220, EC 1.5.1.5). Catalysed by methylenetetrahydrofolate dehydrogenase (NADP+) / methenyltetrahydrofolate cyclohydrolase: VC_1942.
3) 5,10-Methenyltetrahydrofolate <=> 10-Formyltetrahydrofolate. 5,10-Methenyltetrahydrofolate + H2O <=> 10-Formyltetrahydrofolate + H+ (R01655, EC 3.5.4.9). Catalysed by methylenetetrahydrofolate dehydrogenase (NADP+) / methenyltetrahydrofolate cyclohydrolase: VC_1942.
4) 10-Formyltetrahydrofolate <=> Tetrahydrofolate. Tetrahydrofolate + Formate + ATP <=> ADP + Orthophosphate + 10-Formyltetrahydrofolate (R00943, EC 6.3.4.3). Catalysed by formate--tetrahydrofolate ligase: VC_A0614.

Histidine degradation, histidine => N-formiminoglutamate => glutamate (module M00045, complete in this genome)
1) L-Histidine <=> Urocanate. L-Histidine <=> Urocanate + Ammonia (R01168, EC 4.3.1.3). Catalysed by histidine ammonia-lyase: VC_1202.
2) Urocanate <=> 4-Imidazolone-5-propanoate. 4-Imidazolone-5-propanoate <=> Urocanate + H2O (R02914, EC 4.2.1.49). Catalysed by urocanate hydratase: VC_1203.
3) 4-Imidazolone-5-propanoate <=> N-Formimino-L-glutamate. 4-Imidazolone-5-propanoate + H2O <=> N-Formimino-L-glutamate (R02288, EC 3.5.2.7). Catalysed by imidazolonepropionase: VC_1205.
4) N-Formimino-L-glutamate <=> N-Formyl-L-glutamate. Reaction R02286. No gene is listed for this step.
5) N-Formyl-L-glutamate <=> L-Glutamate. Reaction R00525. No gene is listed for this step.
Alternative to steps 4-5: N-Formimino-L-glutamate <=> L-Glutamate. N-Formimino-L-glutamate + H2O <=> L-Glutamate + Formamide (R02285, EC 3.5.3.8). Catalysed by formiminoglutamase: VC_1204.

Entner-Doudoroff pathway, glucose-6P => glyceraldehyde-3P + pyruvate (module M00008, complete in this genome)
1) beta-D-Glucose 6-phosphate <=> D-Glucono-1,5-lactone 6-phosphate. Reaction R02736 (VC_A0896), as in step 1 of module M00004.
2) D-Glucono-1,5-lactone 6-phosphate <=> 6-Phospho-D-gluconate. Reaction R02035 (VC_A0897), as in step 2 of module M00004.
3) 6-Phospho-D-gluconate <=> 2-Dehydro-3-deoxy-6-phospho-D-gluconate. 6-Phospho-D-gluconate <=> 2-Dehydro-3-deoxy-6-phospho-D-gluconate + H2O (R02036, EC 4.2.1.12). Catalysed by phosphogluconate dehydratase: VC_0288.
4) 2-Dehydro-3-deoxy-6-phospho-D-gluconate <=> D-Glyceraldehyde 3-phosphate + Pyruvate (R05605, EC 4.1.2.14). Catalysed by 2-dehydro-3-deoxyphosphogluconate aldolase / (4S)-4-hydroxy-2-oxoglutarate aldolase: VC_0285.

Assimilatory sulfate reduction, sulfate => H2S (module M00176, complete in this genome)
1) Sulfate <=> Adenylyl sulfate. ATP + Sulfate <=> Diphosphate + Adenylyl sulfate (R00529, EC 2.7.7.4). Catalysed by sulfate adenylyltransferase subunit 1: VC_2559; sulfate adenylyltransferase subunit 2: VC_2560.
2) Adenylyl sulfate <=> 3'-Phosphoadenylyl sulfate. ATP + Adenylyl sulfate <=> ADP + 3'-Phosphoadenylyl sulfate (R00509, EC 2.7.1.25). Catalysed by adenylylsulfate kinase: VC_2558.
3) 3'-Phosphoadenylyl sulfate <=> Sulfite. Thioredoxin + 3'-Phosphoadenylyl sulfate <=> Thioredoxin disulfide + Sulfite + Adenosine 3',5'-bisphosphate (R02021, EC 1.8.4.8). Catalysed by phosphoadenosine phosphosulfate reductase: VC_0386.
4) Sulfite <=> Hydrogen sulfide. Hydrogen sulfide + 3 NADP+ + 3 H2O <=> Sulfite + 3 NADPH + 3 H+ (R00858, EC 1.8.1.2). Catalysed by sulfite reductase (NADPH) flavoprotein alpha-component: VC_0384; sulfite reductase (NADPH) hemoprotein beta-component: VC_0385.

Galactose degradation, Leloir pathway, galactose => alpha-D-glucose-1P (module M00632, complete in this genome)
1) D-Galactose <=> alpha-D-Galactose (R10619, EC 5.1.3.3). Catalysed by aldose 1-epimerase: VC_1594.
2) alpha-D-Galactose <=> alpha-D-Galactose 1-phosphate. ATP + alpha-D-Galactose <=> ADP + alpha-D-Galactose 1-phosphate (R01092, EC 2.7.1.6). Catalysed by galactokinase: VC_1595.
3) alpha-D-Galactose 1-phosphate + UDP-glucose <=> UDP-alpha-D-galactose + D-Glucose 1-phosphate. UDP-glucose + alpha-D-Galactose 1-phosphate <=> D-Glucose 1-phosphate + UDP-alpha-D-galactose (R00955, EC 2.7.7.12). Catalysed by UDPglucose--hexose-1-phosphate uridylyltransferase: VC_1596.
4) UDP-alpha-D-galactose <=> UDP-glucose. UDP-glucose <=> UDP-alpha-D-galactose (R00291, EC 5.1.3.2). Catalysed by UDP-glucose 4-epimerase: VC_A0774.

Leucine biosynthesis, 2-oxoisovalerate => 2-oxoisocaproate (module M00432, complete in this genome)
1) 3-Methyl-2-oxobutanoic acid + Acetyl-CoA <=> alpha-Isopropylmalate. alpha-Isopropylmalate + CoA <=> Acetyl-CoA + 3-Methyl-2-oxobutanoic acid + H2O (R01213, EC 2.3.3.13). Catalysed by 2-isopropylmalate synthase: VC_2490.
2) alpha-Isopropylmalate => (2R,3S)-3-Isopropylmalate. alpha-Isopropylmalate <=> 2-Isopropylmaleate + H2O (R03968, EC 4.2.1.33). Catalysed by 3-isopropylmalate/(R)-2-methylmalate dehydratase large subunit: VC_2492; 3-isopropylmalate/(R)-2-methylmalate dehydratase small subunit: VC_2493. Then: (2R,3S)-3-Isopropylmalate <=> 2-Isopropylmaleate + H2O (R04001, EC 4.2.1.33). Catalysed by 3-isopropylmalate/(R)-2-methylmalate dehydratase large subunit: VC_2492; 3-isopropylmalate/(R)-2-methylmalate dehydratase small subunit: VC_2493.
3) (2R,3S)-3-Isopropylmalate <=> 4-Methyl-2-oxopentanoate. (2R,3S)-3-Isopropylmalate + NAD+ <=> (2S)-2-Isopropyl-3-oxosuccinate + NADH + H+ (R04426, EC 1.1.1.85). Catalysed by 3-isopropylmalate dehydrogenase: VC_2491. Then: 4-Methyl-2-oxopentanoate + CO2 <=> (2S)-2-Isopropyl-3-oxosuccinate (R01652). Non-enzymatic.

Fatty acid biosynthesis, initiation (module M00082, complete in this genome)
1) Acetyl-CoA <=> Malonyl-CoA. ATP + Acetyl-CoA + HCO3- <=> ADP + Orthophosphate + Malonyl-CoA (R00742, EC 6.4.1.2). Catalysed by acetyl-CoA carboxylase, biotin carboxylase subunit: VC_0295; acetyl-CoA carboxylase carboxyl transferase subunit alpha: VC_2244; acetyl-CoA carboxylase carboxyl transferase subunit beta: VC_1000; acetyl-CoA carboxylase biotin carboxyl carrier protein: VC_0296.
2) Malonyl-CoA <=> Malonyl-[acyl-carrier protein]. Malonyl-CoA + Acyl-carrier protein <=> CoA + Malonyl-[acyl-carrier protein] (R01626, EC 2.3.1.39). Catalysed by [acyl-carrier-protein] S-malonyltransferase: VC_2022.
3) From the substrate of step 1: Acetyl-CoA <=> Acetyl-[acyl-carrier protein]. Reaction R01624. No gene is listed for this step.
4) Acetyl-[acyl-carrier protein] + Malonyl-[acyl-carrier protein] <=> Acetoacetyl-[acp]. Reaction R04355 (VC_2019), as in step 1 of module M00083.
Alternative to steps 3-4: Acetyl-CoA + Malonyl-[acyl-carrier protein] <=> Acetoacetyl-[acp]. Acetyl-CoA + Malonyl-[acyl-carrier protein] <=> Acetoacetyl-[acp] + CoA + CO2 (R10707, EC 2.3.1.180). Catalysed by 3-oxoacyl-[acyl-carrier-protein] synthase III: VC_2023, VC_A0751.

Pyruvate oxidation, pyruvate => acetyl-CoA (module M00307, complete in this genome)
1) Pyruvate + Thiamin diphosphate => 2-(alpha-Hydroxyethyl)thiamine diphosphate. Pyruvate + Thiamin diphosphate <=> 2-(alpha-Hydroxyethyl)thiamine diphosphate + CO2 (R00014, EC 1.2.4.1, 2.2.1.6). Catalysed by pyruvate dehydrogenase E1 component: VC_2414; acetolactate synthase I/II/III large subunit: VC_0031, VC_1590, VC_2483; acetolactate synthase I/III small subunit: VC_2482; acetolactate synthase II small subunit: VC_0030.
2) 2-(alpha-Hydroxyethyl)thiamine diphosphate + Enzyme N6-(lipoyl)lysine <=> [Dihydrolipoyllysine-residue acetyltransferase] S-acetyldihydrolipoyllysine + Thiamin diphosphate (R03270, EC 1.2.4.1). Catalysed by pyruvate dehydrogenase E1 component: VC_2414.
3) [Dihydrolipoyllysine-residue acetyltransferase] S-acetyldihydrolipoyllysine => Acetyl-CoA + Enzyme N6-(dihydrolipoyl)lysine. Acetyl-CoA + Enzyme N6-(dihydrolipoyl)lysine <=> CoA + [Dihydrolipoyllysine-residue acetyltransferase] S-acetyldihydrolipoyllysine (R02569, EC 2.3.1.12). Catalysed by pyruvate dehydrogenase E2 component (dihydrolipoyllysine-residue acetyltransferase): VC_2413.
Alternative to steps 1-3: Pyruvate <=> Acetyl-CoA. Pyruvate + CoA + NAD+ <=> Acetyl-CoA + CO2 + NADH + H+ (R00209, EC 1.2.1.104). Catalysed by pyruvate dehydrogenase E1 component: VC_2414; dihydrolipoyl dehydrogenase: VC_2412, VC_2638; pyruvate dehydrogenase E2 component (dihydrolipoyllysine-residue acetyltransferase): VC_2413. Alternatively: 2 Reduced ferredoxin + Acetyl-CoA + CO2 + 2 H+ <=> 2 Oxidized ferredoxin + Pyruvate + CoA (R01196, EC 1.2.7.1). Catalysed by pyruvate-ferredoxin/flavodoxin oxidoreductase: VC_A0530. Alternatively: Pyruvate + CoA + Oxidized flavodoxin <=> Acetyl-CoA + CO2 + Reduced flavodoxin (R10866, EC 1.2.8.1). Catalysed by pyruvate-ferredoxin/flavodoxin oxidoreductase: VC_A0530.
4) Enzyme N6-(dihydrolipoyl)lysine <=> Enzyme N6-(lipoyl)lysine. Reaction R07618 (VC_2412, VC_2638), as in step 6 of module M00009.

Glycogen biosynthesis, glucose-1P => glycogen/starch (module M00854, complete in this genome)
1) D-Glucose 1-phosphate <=> UDP-glucose. UTP + D-Glucose 1-phosphate <=> Diphosphate + UDP-glucose (R00289, EC 2.7.7.9). Catalysed by UTP--glucose-1-phosphate uridylyltransferase: VC_0395.
2) UDP-glucose <=> Amylose. Reaction R00292. No gene is listed for this step.
3) From the substrate of step 1: D-Glucose 1-phosphate <=> ADP-glucose. ATP + D-Glucose 1-phosphate <=> Diphosphate + ADP-glucose (R00948, EC 2.7.7.27). Catalysed by glucose-1-phosphate adenylyltransferase: VC_1727, VC_A0699.
4) ADP-glucose <=> Amylose. ADP-glucose + Amylose <=> ADP + Amylose (R02421, EC 2.4.1.21). Catalysed by starch synthase: VC_1726.
5) Amylose <=> Starch (R02110, EC 2.4.1.18). Catalysed by 1,4-alpha-glucan branching enzyme: VC_A0016.

Lipoic acid biosynthesis, plants and bacteria, octanoyl-ACP => dihydrolipoyl-E2/H (module M00881, complete in this genome)
1) Octanoyl-[acp] <=> [Lipoyl-carrier protein E2]-N6-octanoyl-L-lysine. Octanoyl-[acp] + Lipoyl-carrier protein E2 <=> [Lipoyl-carrier protein E2]-N6-octanoyl-L-lysine + Acyl-carrier protein (R12427, EC 2.3.1.181). Catalysed by lipoyl(octanoyl) transferase: VC_0944.
2) [Lipoyl-carrier protein E2]-N6-octanoyl-L-lysine <=> Enzyme N6-(dihydrolipoyl)lysine. [Lipoyl-carrier protein E2]-N6-octanoyl-L-lysine + [Fe-S] cluster scaffold protein carrying a [4Fe-4S]2+ cluster + 2 S-Adenosyl-L-methionine + 2 Reduced [2Fe-2S] ferredoxin + 8 H+ <=> Enzyme N6-(dihydrolipoyl)lysine + [Fe-S] cluster scaffold protein + 2 Hydrogen sulfide + 4 Fe2+ + 2 L-Methionine + 2 5'-Deoxyadenosine + 2 Oxidized [2Fe-2S] ferredoxin (R12423, EC 2.8.1.8). Catalysed by lipoyl synthase: VC_0943.
3) From the substrate of step 1: Octanoyl-[acp] <=> [Glycine cleavage system H]-N6-octanoyl-L-lysine. Octanoyl-[acp] + Glycine cleavage system H <=> [Glycine cleavage system H]-N6-octanoyl-L-lysine + Acyl-carrier protein (R12428, EC 2.3.1.181). Catalysed by lipoyl(octanoyl) transferase: VC_0944.
4) [Glycine cleavage system H]-N6-octanoyl-L-lysine <=> Dihydrolipoylprotein. [Glycine cleavage system H]-N6-octanoyl-L-lysine + [Fe-S] cluster scaffold protein carrying a [4Fe-4S]2+ cluster + 2 S-Adenosyl-L-methionine + 2 Reduced [2Fe-2S] ferredoxin + 8 H+ <=> Dihydrolipoylprotein + [Fe-S] cluster scaffold protein + 2 Hydrogen sulfide + 4 Fe2+ + 2 L-Methionine + 2 5'-Deoxyadenosine + 2 Oxidized [2Fe-2S] ferredoxin (R12424, EC 2.8.1.8). Catalysed by lipoyl synthase: VC_0943.

Serine biosynthesis, glycerate-3P => serine (module M00020, complete in this genome)
1) 3-Phospho-D-glycerate <=> 3-Phosphonooxypyruvate. 3-Phospho-D-glycerate + NAD+ <=> 3-Phosphonooxypyruvate + NADH + H+ (R01513, EC 1.1.1.95). Catalysed by D-3-phosphoglycerate dehydrogenase / 2-oxoglutarate reductase: VC_2481, VC_A0630.
2) 3-Phosphonooxypyruvate <=> O-Phospho-L-serine. O-Phospho-L-serine + 2-Oxoglutarate <=> 3-Phosphonooxypyruvate + L-Glutamate (R04173, EC 2.6.1.52). Catalysed by phosphoserine aminotransferase: VC_1159.
3) O-Phospho-L-serine <=> L-Serine. O-Phospho-L-serine + H2O <=> L-Serine + Orthophosphate (R00582, EC 3.1.3.3). Catalysed by phosphoserine phosphatase: VC_2345.

Phenylalanine biosynthesis, chorismate => phenylpyruvate => phenylalanine (module M00024, complete in this genome)
1) Chorismate <=> Prephenate (R01715, EC 5.4.99.5). Catalysed by chorismate mutase / prephenate dehydratase: VC_0705; chorismate mutase / prephenate dehydrogenase: VC_0696.
2) Prephenate <=> Phenylpyruvate. Prephenate <=> Phenylpyruvate + H2O + CO2 (R01373, EC 4.2.1.51). Catalysed by chorismate mutase / prephenate dehydratase: VC_0705.
3) Phenylpyruvate <=> L-Phenylalanine. L-Phenylalanine + 2-Oxoglutarate <=> Phenylpyruvate + L-Glutamate (R00694, EC 2.6.1.1, 2.6.1.57, 2.6.1.9). Catalysed by aspartate aminotransferase: VC_A0513; histidinol-phosphate aminotransferase: VC_1134; aromatic-amino-acid transaminase: VC_1293.

Proline biosynthesis, glutamate => proline (module M00015, complete in this genome)
1) L-Glutamate <=> L-Glutamyl 5-phosphate. ATP + L-Glutamate <=> ADP + L-Glutamyl 5-phosphate (R00239, EC 2.7.2.11). Catalysed by glutamate 5-kinase: VC_2274.
2) L-Glutamyl 5-phosphate <=> L-Glutamate 5-semialdehyde. L-Glutamate 5-semialdehyde + Orthophosphate + NADP+ <=> L-Glutamyl 5-phosphate + NADPH + H+ (R03313, EC 1.2.1.41). Catalysed by glutamate-5-semialdehyde dehydrogenase: VC_2273.
3) L-Glutamate 5-semialdehyde <=> (S)-1-Pyrroline-5-carboxylate. L-Glutamate 5-semialdehyde <=> (S)-1-Pyrroline-5-carboxylate + H2O (R03314). Non-enzymatic.
4) (S)-1-Pyrroline-5-carboxylate <=> L-Proline. L-Proline + NADP+ <=> (S)-1-Pyrroline-5-carboxylate + NADPH + H+ (R01251, EC 1.5.1.2). Catalysed by pyrroline-5-carboxylate reductase: VC_0460.

Phosphatidylethanolamine (PE) biosynthesis, PA => PS => PE (module M00093, complete in this genome)
1) Phosphatidate <=> CDP-diacylglycerol. CTP + Phosphatidate <=> Diphosphate + CDP-diacylglycerol (R01799, EC 2.7.7.41). Catalysed by phosphatidate cytidylyltransferase: VC_1936, VC_2255.
2) CDP-diacylglycerol <=> Phosphatidylserine. CDP-diacylglycerol + L-Serine <=> CMP + Phosphatidylserine (R01800, EC 2.7.8.8). Catalysed by CDP-diacylglycerol---serine O-phosphatidyltransferase: VC_0315.
3) Phosphatidylserine <=> Phosphatidylethanolamine. Phosphatidylserine <=> Phosphatidylethanolamine + CO2 (R02055, EC 4.1.1.65). Catalysed by phosphatidylserine decarboxylase: VC_0339.

Arginine biosynthesis, ornithine => arginine (module M00844, complete in this genome)
1) Carbamoyl phosphate + L-Ornithine <=> L-Citrulline. Carbamoyl phosphate + L-Ornithine <=> Orthophosphate + L-Citrulline (R01398, EC 2.1.3.3). Catalysed by ornithine carbamoyltransferase: VC_2508.
2) L-Citrulline + L-Aspartate <=> N-(L-Arginino)succinate. ATP + L-Citrulline + L-Aspartate <=> AMP + Diphosphate + N-(L-Arginino)succinate (R01954, EC 6.3.4.5). Catalysed by argininosuccinate synthase: VC_2642.
3) N-(L-Arginino)succinate <=> L-Arginine + Fumarate. N-(L-Arginino)succinate <=> Fumarate + L-Arginine (R01086, EC 4.3.2.1). Catalysed by argininosuccinate lyase: VC_2641.

UDP-QuiNAc biosynthesis, UDP-GlcNAc => UDP-QuiNAc (module M01009, complete in this genome)
1) UDP-N-acetyl-alpha-D-glucosamine <=> UDP-2-acetamido-4-dehydro-2,6-dideoxyglucose. UDP-N-acetyl-alpha-D-glucosamine <=> UDP-2-acetamido-4-dehydro-2,6-dideoxyglucose + H2O (R10266, EC 4.2.1.135). Catalysed by UDP-N-acetylglucosamine 4,6-dehydratase: VC_0260.
2) UDP-2-acetamido-4-dehydro-2,6-dideoxyglucose <=> UDP-2-acetamido-2,6-dideoxy-alpha-D-glucose. UDP-2-acetamido-4-dehydro-2,6-dideoxyglucose + NADPH + H+ <=> UDP-2-acetamido-2,6-dideoxy-alpha-D-glucose + NADP+ (R12556, EC 1.1.1.426). Catalysed by UDP-N-acetyl-alpha-D-quinovosamine dehydrogenase: VC_0262. Alternatively: UDP-2-acetamido-4-dehydro-2,6-dideoxyglucose + NADH + H+ <=> UDP-2-acetamido-2,6-dideoxy-alpha-D-glucose + NAD+ (R12760, EC 1.1.1.426). Catalysed by UDP-N-acetyl-alpha-D-quinovosamine dehydrogenase: VC_0262.

Cysteine biosynthesis, serine => cysteine (module M00021, complete in this genome)
1) L-Serine <=> O-Acetyl-L-serine. L-Serine + Acetyl-CoA <=> O-Acetyl-L-serine + CoA (R00586, EC 2.3.1.30). Catalysed by serine O-acetyltransferase: VC_0919, VC_0923, VC_2649.
2) O-Acetyl-L-serine + Hydrogen sulfide <=> L-Cysteine. O-Acetyl-L-serine + Hydrogen sulfide <=> L-Cysteine + Acetate (R00897, EC 2.5.1.47). Catalysed by cysteine synthase: VC_1061.

Glutathione biosynthesis, glutamate => glutathione (module M00118, complete in this genome)
1) L-Glutamate <=> gamma-L-Glutamyl-L-cysteine. ATP + L-Glutamate + L-Cysteine <=> ADP + Orthophosphate + gamma-L-Glutamyl-L-cysteine (R00894, EC 6.3.2.2). Catalysed by glutamate---cysteine ligase: VC_0556.
2) gamma-L-Glutamyl-L-cysteine <=> Glutathione. ATP + gamma-L-Glutamyl-L-cysteine + Glycine <=> ADP + Orthophosphate + Glutathione (R00497, EC 6.3.2.3). Catalysed by glutathione synthase: VC_0468.

Phosphate acetyltransferase-acetate kinase pathway, acetyl-CoA => acetate (module M00579, complete in this genome)
1) Acetyl-CoA <=> Acetyl phosphate. Acetyl-CoA + Orthophosphate <=> CoA + Acetyl phosphate (R00230, EC 2.3.1.8). Catalysed by phosphate acetyltransferase: VC_1097.
2) Acetyl phosphate <=> Acetate. ATP + Acetate <=> ADP + Acetyl phosphate (R00315, EC 2.7.2.1). Catalysed by acetate kinase: VC_1098, VC_A0235.

UDP-ManNAcA biosynthesis, UDP-GlcNAc => UDP-ManNAcA (module M01014, complete in this genome)
1) UDP-N-acetyl-alpha-D-glucosamine <=> UDP-N-acetyl-D-mannosamine (R00420, EC 5.1.3.14). Catalysed by UDP-N-acetylglucosamine 2-epimerase (non-hydrolysing): VC_0917.
2) UDP-N-acetyl-D-mannosamine <=> UDP-N-acetyl-D-mannosaminouronate. UDP-N-acetyl-D-mannosamine + 2 NAD+ + H2O <=> UDP-N-acetyl-D-mannosaminouronate + 2 NADH + 2 H+ (R03317, EC 1.1.1.336). Catalysed by UDP-N-acetyl-D-mannosaminuronic acid dehydrogenase: VC_0918.

Reductive pentose phosphate cycle (Calvin cycle) (module M00165, partly present)
1) CO2 + D-Ribulose 1,5-bisphosphate <=> 3-Phospho-D-glycerate. Reaction R00024. No gene is listed for this step.
2) 3-Phospho-D-glycerate <=> 3-Phospho-D-glyceroyl phosphate. Reaction R01512 (VC_0477), as in step 4 of module M00003.
3) 3-Phospho-D-glyceroyl phosphate <=> D-Glyceraldehyde 3-phosphate. Reaction R01061 (VC_2000, VC_A0843), as in step 5 of module M00003.
4) D-Glyceraldehyde 3-phosphate <=> Glycerone phosphate. Reaction R01015 (VC_2670), as in step 6 of module M00003.
5) D-Glyceraldehyde 3-phosphate + Glycerone phosphate <=> D-Fructose 1,6-bisphosphate. Reaction R01068 (VC_0478), as in step 7 of module M00003.
6) D-Fructose 1,6-bisphosphate <=> D-Fructose 6-phosphate. Reaction R00762 (VC_2688, VC_2544), as in step 8 of module M00003.
7) D-Fructose 6-phosphate + D-Glyceraldehyde 3-phosphate <=> D-Erythrose 4-phosphate + D-Xylulose 5-phosphate. Reaction R01067 (VC_0473, VC_A0624), as in step 8 of module M00004.
8) D-Erythrose 4-phosphate + Glycerone phosphate <=> Sedoheptulose 1,7-bisphosphate. Sedoheptulose 1,7-bisphosphate <=> Glycerone phosphate + D-Erythrose 4-phosphate (R01829, EC 4.1.2.13). Catalysed by fructose-bisphosphate aldolase, class II: VC_0478.
9) From the product of step 7: D-Erythrose 4-phosphate + D-Fructose 6-phosphate <=> Sedoheptulose 7-phosphate + D-Glyceraldehyde 3-phosphate. Reaction R08575 (VC_A0623), as in step 7 of module M00004.
10) From the product of step 8: Sedoheptulose 1,7-bisphosphate <=> Sedoheptulose 7-phosphate. Reaction R01845. No gene is listed for this step.
11) Sedoheptulose 7-phosphate + D-Glyceraldehyde 3-phosphate <=> D-Ribose 5-phosphate + D-Xylulose 5-phosphate. Reaction R01641 (VC_0473, VC_A0624), as in step 6 of module M00004.
12) D-Ribose 5-phosphate <=> D-Ribulose 5-phosphate. Reaction R01056 (VC_2480), as in step 5 of module M00004.
13) From the product of step 11: D-Xylulose 5-phosphate <=> D-Ribulose 5-phosphate. Reaction R01529 (VC_2625), as in step 4 of module M00004.
14) D-Ribulose 5-phosphate <=> D-Ribulose 1,5-bisphosphate. ATP + D-Ribulose 5-phosphate <=> ADP + D-Ribulose 1,5-bisphosphate (R01523, EC 2.7.1.19). Catalysed by phosphoribulokinase: VC_2613.

Tetrahydrofolate biosynthesis, GTP => THF (module M00126, partly present)
1) GTP <=> Formamidopyrimidine nucleoside triphosphate. Reaction R00428 (VC_A0616), as in step 1 of module M00988.
2) Formamidopyrimidine nucleoside triphosphate <=> 2,5-Diaminopyrimidine nucleoside triphosphate. Reaction R05046 (VC_A0616), as in step 2 of module M00988.
3) 2,5-Diaminopyrimidine nucleoside triphosphate <=> 2,5-Diamino-6-(5'-triphosphoryl-3',4'-trihydroxy-2'-oxopentyl)-amino-4-oxopyrimidine. Reaction R05048 (VC_A0616), as in step 3 of module M00988.
4) 2,5-Diamino-6-(5'-triphosphoryl-3',4'-trihydroxy-2'-oxopentyl)-amino-4-oxopyrimidine <=> 7,8-Dihydroneopterin 3'-triphosphate. Reaction R04639 (VC_A0616), as in step 4 of module M00988.
5) 7,8-Dihydroneopterin 3'-triphosphate <=> Dihydroneopterin phosphate. Reaction R04638. No gene is listed for this step.
6) Dihydroneopterin phosphate <=> 7,8-Dihydroneopterin. Reaction R04621. No gene is listed for this step.
7) 7,8-Dihydroneopterin <=> 6-(Hydroxymethyl)-7,8-dihydropterin. 7,8-Dihydroneopterin <=> Glycolaldehyde + 6-(Hydroxymethyl)-7,8-dihydropterin (R03504, EC 4.1.2.25). Catalysed by 7,8-dihydroneopterin aldolase/epimerase/oxygenase: VC_0524.
8) 6-(Hydroxymethyl)-7,8-dihydropterin <=> 6-Hydroxymethyl-7,8-dihydropterin diphosphate. ATP + 6-(Hydroxymethyl)-7,8-dihydropterin <=> AMP + 6-Hydroxymethyl-7,8-dihydropterin diphosphate (R03503, EC 2.7.6.3). Catalysed by 2-amino-4-hydroxy-6-hydroxymethyldihydropteridine diphosphokinase: VC_0525, VC_0593.
9) From the product of step 7: 6-(Hydroxymethyl)-7,8-dihydropterin <=> Dihydropteroate. 6-(Hydroxymethyl)-7,8-dihydropterin + 4-Aminobenzoate <=> Dihydropteroate + H2O (R03066, EC 2.5.1.15). Catalysed by dihydropteroate synthase: VC_0638.
10) From the product of step 8: 6-Hydroxymethyl-7,8-dihydropterin diphosphate <=> Dihydropteroate. 6-Hydroxymethyl-7,8-dihydropterin diphosphate + 4-Aminobenzoate <=> Diphosphate + Dihydropteroate (R03067, EC 2.5.1.15). Catalysed by dihydropteroate synthase: VC_0638.
11) Dihydropteroate <=> Dihydrofolate. ATP + Dihydropteroate + L-Glutamate <=> ADP + Orthophosphate + Dihydrofolate (R02237, EC 6.3.2.12, 6.3.2.17). Catalysed by dihydrofolate synthase / folylpolyglutamate synthase: VC_1001.
12) Dihydrofolate <=> Tetrahydrofolate. Tetrahydrofolate + NAD+ <=> Dihydrofolate + NADH + H+ (R00936, EC 1.5.1.3). Catalysed by dihydrofolate reductase: VC_0440. Alternatively: Tetrahydrofolate + NADP+ <=> Dihydrofolate + NADPH + H+ (R00939, EC 1.5.1.3). Catalysed by dihydrofolate reductase: VC_0440.

Reductive citrate cycle (Arnon-Buchanan cycle) (module M00173, partly present)
1) Acetyl-CoA <=> Pyruvate. Reaction R01196 (VC_A0530), as in the alternative to steps 1-3 of module M00307. Alternatively: Reaction R10866 (VC_A0530), as in the alternative to steps 1-3 of module M00307.
2) Pyruvate <=> Phosphoenolpyruvate. ATP + Pyruvate + H2O <=> AMP + Phosphoenolpyruvate + Orthophosphate (R00199, EC 2.7.9.2). Catalysed by pyruvate, water dikinase: VC_A0987.
3) Phosphoenolpyruvate <=> Oxaloacetate. Orthophosphate + Oxaloacetate <=> H2O + Phosphoenolpyruvate + CO2 (R00345, EC 4.1.1.31). Catalysed by phosphoenolpyruvate carboxylase: VC_2646.
4) Oxaloacetate <=> (S)-Malate. Reaction R00342 (VC_0432), as in step 10 of module M00009.
5) (S)-Malate <=> Fumarate. Reaction R01082 (VC_1304, VC_1573), as in step 9 of module M00009.
6) Fumarate <=> Succinate. Reaction R02164 (VC_2089, VC_2088, VC_2091, VC_2090, VC_2656, VC_2657, VC_2658, VC_2659), as in step 8 of module M00009.
7) Succinate <=> Succinyl-CoA. Reaction R00405 (VC_2084, VC_2085), as in step 7 of module M00009.
8) Succinyl-CoA <=> 2-Oxoglutarate. Reaction R01197. No gene is listed for this step.
9) 2-Oxoglutarate <=> Isocitrate. Reaction R00267 (VC_1141), as in step 3 of module M00009.
10) Isocitrate <=> cis-Aconitate. Reaction R01900 (VC_0604), as in step 2 of module M00009.
11) cis-Aconitate <=> Citrate. Reaction R01325 (VC_0604), as in step 2 of module M00009.
12) Citrate <=> (3S)-Citryl-CoA. Reaction R01322. No gene is listed for this step.
13) (3S)-Citryl-CoA <=> Oxaloacetate + Acetyl-CoA. Reaction R00354. No gene is listed for this step.

Glycolysis (Embden-Meyerhof pathway), glucose => pyruvate (module M00001, partly present)
1) alpha-D-Glucose <=> alpha-D-Glucose 6-phosphate. Reaction R01786 or R02189 or R09085. No gene is listed for this step.
2) alpha-D-Glucose 6-phosphate <=> D-Fructose 6-phosphate. Reaction R13199 (VC_0374), as in step 9 of module M00004.
3) D-Fructose 6-phosphate <=> D-Fructose 1,6-bisphosphate. ATP + D-Fructose 6-phosphate <=> ADP + D-Fructose 1,6-bisphosphate (R00756, EC 2.7.1.11). Catalysed by 6-phosphofructokinase 1: VC_2689.
4) D-Fructose 1,6-bisphosphate <=> Glycerone phosphate + D-Glyceraldehyde 3-phosphate. Reaction R01068 (VC_0478), as in step 7 of module M00003.
5) Glycerone phosphate <=> D-Glyceraldehyde 3-phosphate. Reaction R01015 (VC_2670), as in step 6 of module M00003.
6) D-Glyceraldehyde 3-phosphate <=> 3-Phospho-D-glyceroyl phosphate. Reaction R01061 (VC_2000, VC_A0843), as in step 5 of module M00003.
7) 3-Phospho-D-glyceroyl phosphate <=> 3-Phospho-D-glycerate. Reaction R01512 (VC_0477), as in step 4 of module M00003.
8) 3-Phospho-D-glycerate <=> 2-Phospho-D-glycerate. Reaction R01518 (VC_0336), as in step 3 of module M00003.
9) 2-Phospho-D-glycerate <=> Phosphoenolpyruvate. Reaction R00658 (VC_2447), as in step 2 of module M00003.
10) Phosphoenolpyruvate <=> Pyruvate. ATP + Pyruvate <=> ADP + Phosphoenolpyruvate (R00200, EC 2.7.1.40). Catalysed by pyruvate kinase: VC_0485, VC_2008, VC_A0708.

C5 isoprenoid biosynthesis, non-mevalonate pathway (module M00096, partly present)
1) D-Glyceraldehyde 3-phosphate + Pyruvate <=> 1-Deoxy-D-xylulose 5-phosphate. Pyruvate + D-Glyceraldehyde 3-phosphate <=> 1-Deoxy-D-xylulose 5-phosphate + CO2 (R05636, EC 2.2.1.7). Catalysed by 1-deoxy-D-xylulose-5-phosphate synthase: VC_0889.
2) 1-Deoxy-D-xylulose 5-phosphate <=> 2-C-Methyl-D-erythritol 4-phosphate. 2-C-Methyl-D-erythritol 4-phosphate + NADP+ <=> 1-Deoxy-D-xylulose 5-phosphate + NADPH + H+ (R05688, EC 1.1.1.267). Catalysed by 1-deoxy-D-xylulose-5-phosphate reductoisomerase: VC_2254.
3) 2-C-Methyl-D-erythritol 4-phosphate <=> 4-(Cytidine 5'-diphospho)-2-C-methyl-D-erythritol. 2-C-Methyl-D-erythritol 4-phosphate + CTP <=> 4-(Cytidine 5'-diphospho)-2-C-methyl-D-erythritol + Diphosphate (R05633, EC 2.7.7.60). Catalysed by 2-C-methyl-D-erythritol 4-phosphate cytidylyltransferase: VC_0528.
4) 4-(Cytidine 5'-diphospho)-2-C-methyl-D-erythritol <=> 2-Phospho-4-(cytidine 5'-diphospho)-2-C-methyl-D-erythritol. 4-(Cytidine 5'-diphospho)-2-C-methyl-D-erythritol + ATP <=> 2-Phospho-4-(cytidine 5'-diphospho)-2-C-methyl-D-erythritol + ADP (R05634, EC 2.7.1.148). Catalysed by 4-diphosphocytidyl-2-C-methyl-D-erythritol kinase: VC_2182.
5) 2-Phospho-4-(cytidine 5'-diphospho)-2-C-methyl-D-erythritol <=> 2-C-Methyl-D-erythritol 2,4-cyclodiphosphate. 2-Phospho-4-(cytidine 5'-diphospho)-2-C-methyl-D-erythritol <=> 2-C-Methyl-D-erythritol 2,4-cyclodiphosphate + CMP (R05637, EC 4.6.1.12). Catalysed by 2-C-methyl-D-erythritol 2,4-cyclodiphosphate synthase: VC_0529.
